Organism: Homo sapiens

Associated metabolites:
PC(20:3(8Z,11Z,14Z)/20:5(6E,8Z,11Z,14Z,17Z)-OH(5)); PC(20:3(8Z,11Z,14Z)/20:5(7Z,9Z,11E,13E,17Z)-3OH(5,6,15)); PC(20:3(8Z,11Z,14Z)/22:5(4Z,7Z,10Z,13Z,19Z)-O(16,17)); PC(20:3(8Z,11Z,14Z)/22:6(4Z,7Z,10Z,12E,16Z,19Z)-OH(14)); PC(20:3(8Z,11Z,14Z)/22:6(4Z,7Z,10Z,13E,15E,19Z)-OH(17)); PC(20:3(8Z,11Z,14Z)/22:6(4Z,7Z,11E,13Z,15E,19Z)-2OH(10S,17)); PC(20:3(8Z,11Z,14Z)/22:6(4Z,8Z,10Z,13Z,16Z,19Z)-OH(7)); PC(20:3(8Z,11Z,14Z)/22:6(5Z,7Z,10Z,13Z,16Z,19Z)-OH(4)); PC(20:3(8Z,11Z,14Z)/22:6(5Z,8E,10Z,13Z,15E,19Z)-2OH(7S, 17S)); PC(20:3(8Z,11Z,14Z)/5-iso PGF2VI); PC(20:3(8Z,11Z,14Z)/6 keto-PGF1alpha); PC(20:3(8Z,11Z,14Z)/LTE4); PC(20:3(8Z,11Z,14Z)/PGD1); PC(20:3(8Z,11Z,14Z)/PGD2); PC(20:3(8Z,11Z,14Z)/PGE1); PC(20:3(8Z,11Z,14Z)/PGE2); PC(20:3(8Z,11Z,14Z)/PGF1alpha); PC(20:3(8Z,11Z,14Z)/PGF2alpha); PC(20:3(8Z,11Z,14Z)/PGJ2); PC(20:3(8Z,11Z,14Z)/TXB2); PC(20:4(5E,8Z,12Z,14Z)-OH(11R)/14:0); PC(20:4(5E,8Z,12Z,14Z)-OH(11R)/14:1(9Z)); PC(20:4(5E,8Z,12Z,14Z)-OH(11R)/15:0); PC(20:4(5E,8Z,12Z,14Z)-OH(11R)/16:0); PC(20:4(5E,8Z,12Z,14Z)-OH(11R)/16:1(9Z)); PC(20:4(5E,8Z,12Z,14Z)-OH(11R)/17:0); PC(20:4(5E,8Z,12Z,14Z)-OH(11R)/18:0); PC(20:4(5E,8Z,12Z,14Z)-OH(11R)/18:1(11Z)); PC(20:4(5E,8Z,12Z,14Z)-OH(11R)/18:1(9Z)); PC(20:4(5E,8Z,12Z,14Z)-OH(11R)/18:2(9Z,12Z)); PC(20:4(5E,8Z,12Z,14Z)-OH(11R)/18:3(6Z,9Z,12Z)); PC(20:4(5E,8Z,12Z,14Z)-OH(11R)/18:3(9Z,12Z,15Z)); PC(20:4(5E,8Z,12Z,14Z)-OH(11R)/18:4(6Z,9Z,12Z,15Z)); PC(20:4(5E,8Z,12Z,14Z)-OH(11R)/20:0); PC(20:4(5E,8Z,12Z,14Z)-OH(11R)/20:1(11Z)); PC(20:4(5E,8Z,12Z,14Z)-OH(11R)/20:2(11Z,14Z)); PC(20:4(5E,8Z,12Z,14Z)-OH(11R)/20:3(5Z,8Z,11Z)); PC(20:4(5E,8Z,12Z,14Z)-OH(11R)/20:3(8Z,11Z,14Z)); PC(20:4(5E,8Z,12Z,14Z)-OH(11R)/20:4(5Z,8Z,11Z,14Z)); PC(20:4(5E,8Z,12Z,14Z)-OH(11R)/20:4(8Z,11Z,14Z,17Z)); PC(20:4(5E,8Z,12Z,14Z)-OH(11R)/20:5(5Z,8Z,11Z,14Z,17Z)); PC(20:4(5E,8Z,12Z,14Z)-OH(11R)/22:0); PC(20:4(5E,8Z,12Z,14Z)-OH(11R)/22:1(13Z)); PC(20:4(5E,8Z,12Z,14Z)-OH(11R)/22:2(13Z,16Z)); PC(20:4(5E,8Z,12Z,14Z)-OH(11R)/22:3(10Z,13Z,16Z)); PC(20:4(5E,8Z,12Z,14Z)-OH(11R)/22:4(7Z,10Z,13Z,16Z)); PC(20:4(5E,8Z,12Z,14Z)-OH(11R)/22:5(4Z,7Z,10Z,13Z,16Z)); PC(20:4(5E,8Z,12Z,14Z)-OH(11R)/22:5(7Z,10Z,13Z,16Z,19Z)); PC(20:4(5E,8Z,12Z,14Z)-OH(11R)/22:6(4Z,7Z,10Z,13Z,16Z,19Z)); PC(20:4(5E,8Z,12Z,14Z)-OH(11R)/24:0); PC(20:4(5E,8Z,12Z,14Z)-OH(11R)/24:1(15Z)); PC(20:4(5E,8Z,12Z,14Z)-OH(11R)/2:0); PC(20:4(5E,8Z,12Z,14Z)-OH(11R)/DiMe(11,3)); PC(20:4(5E,8Z,12Z,14Z)-OH(11R)/DiMe(11,5)); PC(20:4(5E,8Z,12Z,14Z)-OH(11R)/DiMe(13,5)); PC(20:4(5E,8Z,12Z,14Z)-OH(11R)/DiMe(9,3)); PC(20:4(5E,8Z,12Z,14Z)-OH(11R)/DiMe(9,5)); PC(20:4(5E,8Z,12Z,14Z)-OH(11R)/P-16:0); PC(20:4(5E,8Z,12Z,14Z)-OH(11R)/P-18:0); PC(20:4(5E,8Z,12Z,14Z)-OH(11R)/P-18:1(11Z)); PC(20:4(5E,8Z,12Z,14Z)-OH(11R)/P-18:1(9Z)); PC(20:4(5Z,7E,11Z,14Z)-OH(9)/14:0); PC(20:4(5Z,7E,11Z,14Z)-OH(9)/14:1(9Z)); PC(20:4(5Z,7E,11Z,14Z)-OH(9)/15:0); PC(20:4(5Z,7E,11Z,14Z)-OH(9)/16:0); PC(20:4(5Z,7E,11Z,14Z)-OH(9)/16:1(9Z)); PC(20:4(5Z,7E,11Z,14Z)-OH(9)/17:0); PC(20:4(5Z,7E,11Z,14Z)-OH(9)/18:0); PC(20:4(5Z,7E,11Z,14Z)-OH(9)/18:1(11Z)); PC(20:4(5Z,7E,11Z,14Z)-OH(9)/18:1(9Z)); PC(20:4(5Z,7E,11Z,14Z)-OH(9)/18:2(9Z,12Z)); PC(20:4(5Z,7E,11Z,14Z)-OH(9)/18:3(6Z,9Z,12Z)); PC(20:4(5Z,7E,11Z,14Z)-OH(9)/18:3(9Z,12Z,15Z)); PC(20:4(5Z,7E,11Z,14Z)-OH(9)/18:4(6Z,9Z,12Z,15Z)); PC(20:4(5Z,7E,11Z,14Z)-OH(9)/20:0); PC(20:4(5Z,7E,11Z,14Z)-OH(9)/20:1(11Z)); PC(20:4(5Z,7E,11Z,14Z)-OH(9)/20:2(11Z,14Z)); PC(20:4(5Z,7E,11Z,14Z)-OH(9)/20:3(5Z,8Z,11Z)); PC(20:4(5Z,7E,11Z,14Z)-OH(9)/20:3(8Z,11Z,14Z)); PC(20:4(5Z,7E,11Z,14Z)-OH(9)/20:4(5Z,8Z,11Z,14Z)); PC(20:4(5Z,7E,11Z,14Z)-OH(9)/20:4(8Z,11Z,14Z,17Z)); PC(20:4(5Z,7E,11Z,14Z)-OH(9)/20:5(5Z,8Z,11Z,14Z,17Z)); PC(20:4(5Z,7E,11Z,14Z)-OH(9)/22:0); PC(20:4(5Z,7E,11Z,14Z)-OH(9)/22:1(13Z)); PC(20:4(5Z,7E,11Z,14Z)-OH(9)/22:2(13Z,16Z)); PC(20:4(5Z,7E,11Z,14Z)-OH(9)/22:3(10Z,13Z,16Z)); PC(20:4(5Z,7E,11Z,14Z)-OH(9)/22:4(7Z,10Z,13Z,16Z)); PC(20:4(5Z,7E,11Z,14Z)-OH(9)/22:5(4Z,7Z,10Z,13Z,16Z)); PC(20:4(5Z,7E,11Z,14Z)-OH(9)/22:5(7Z,10Z,13Z,16Z,19Z)); PC(20:4(5Z,7E,11Z,14Z)-OH(9)/22:6(4Z,7Z,10Z,13Z,16Z,19Z)); PC(20:4(5Z,7E,11Z,14Z)-OH(9)/24:0); PC(20:4(5Z,7E,11Z,14Z)-OH(9)/24:1(15Z)); PC(20:4(5Z,7E,11Z,14Z)-OH(9)/2:0); PC(20:4(5Z,7E,11Z,14Z)-OH(9)/DiMe(11,3)); PC(20:4(5Z,7E,11Z,14Z)-OH(9)/DiMe(11,5)); PC(20:4(5Z,7E,11Z,14Z)-OH(9)/DiMe(13,5)); PC(20:4(5Z,7E,11Z,14Z)-OH(9)/DiMe(9,3)); PC(20:4(5Z,7E,11Z,14Z)-OH(9)/DiMe(9,5)); PC(20:4(5Z,7E,11Z,14Z)-OH(9)/P-16:0); PC(20:4(5Z,7E,11Z,14Z)-OH(9)/P-18:0); PC(20:4(5Z,7E,11Z,14Z)-OH(9)/P-18:1(11Z)); PC(20:4(5Z,7E,11Z,14Z)-OH(9)/P-18:1(9Z)); PC(20:4(5Z,8Z,10E,14Z)-OH(12S)/14:0); PC(20:4(5Z,8Z,10E,14Z)-OH(12S)/14:1(9Z)); PC(20:4(5Z,8Z,10E,14Z)-OH(12S)/15:0); PC(20:4(5Z,8Z,10E,14Z)-OH(12S)/16:0); PC(20:4(5Z,8Z,10E,14Z)-OH(12S)/16:1(9Z)); PC(20:4(5Z,8Z,10E,14Z)-OH(12S)/17:0); PC(20:4(5Z,8Z,10E,14Z)-OH(12S)/18:0); PC(20:4(5Z,8Z,10E,14Z)-OH(12S)/18:1(11Z)); PC(20:4(5Z,8Z,10E,14Z)-OH(12S)/18:1(9Z)); PC(20:4(5Z,8Z,10E,14Z)-OH(12S)/18:2(9Z,12Z)); PC(20:4(5Z,8Z,10E,14Z)-OH(12S)/18:3(6Z,9Z,12Z)); PC(20:4(5Z,8Z,10E,14Z)-OH(12S)/18:3(9Z,12Z,15Z)); PC(20:4(5Z,8Z,10E,14Z)-OH(12S)/18:4(6Z,9Z,12Z,15Z)); PC(20:4(5Z,8Z,10E,14Z)-OH(12S)/20:0); PC(20:4(5Z,8Z,10E,14Z)-OH(12S)/20:1(11Z)); PC(20:4(5Z,8Z,10E,14Z)-OH(12S)/20:2(11Z,14Z)); PC(20:4(5Z,8Z,10E,14Z)-OH(12S)/20:3(5Z,8Z,11Z)); PC(20:4(5Z,8Z,10E,14Z)-OH(12S)/20:3(8Z,11Z,14Z)); PC(20:4(5Z,8Z,10E,14Z)-OH(12S)/20:4(5Z,8Z,11Z,14Z)); PC(20:4(5Z,8Z,10E,14Z)-OH(12S)/20:4(8Z,11Z,14Z,17Z)); PC(20:4(5Z,8Z,10E,14Z)-OH(12S)/20:5(5Z,8Z,11Z,14Z,17Z)); PC(20:4(5Z,8Z,10E,14Z)-OH(12S)/22:0); PC(20:4(5Z,8Z,10E,14Z)-OH(12S)/22:1(13Z)); PC(20:4(5Z,8Z,10E,14Z)-OH(12S)/22:2(13Z,16Z)); PC(20:4(5Z,8Z,10E,14Z)-OH(12S)/22:3(10Z,13Z,16Z)); PC(20:4(5Z,8Z,10E,14Z)-OH(12S)/22:4(7Z,10Z,13Z,16Z)); PC(20:4(5Z,8Z,10E,14Z)-OH(12S)/22:5(4Z,7Z,10Z,13Z,16Z)); PC(20:4(5Z,8Z,10E,14Z)-OH(12S)/22:5(7Z,10Z,13Z,16Z,19Z)); PC(20:4(5Z,8Z,10E,14Z)-OH(12S)/22:6(4Z,7Z,10Z,13Z,16Z,19Z)); PC(20:4(5Z,8Z,10E,14Z)-OH(12S)/24:0); PC(20:4(5Z,8Z,10E,14Z)-OH(12S)/24:1(15Z)); PC(20:4(5Z,8Z,10E,14Z)-OH(12S)/2:0); PC(20:4(5Z,8Z,10E,14Z)-OH(12S)/DiMe(11,3)); PC(20:4(5Z,8Z,10E,14Z)-OH(12S)/DiMe(11,5)); PC(20:4(5Z,8Z,10E,14Z)-OH(12S)/DiMe(13,5)); PC(20:4(5Z,8Z,10E,14Z)-OH(12S)/DiMe(9,3)); PC(20:4(5Z,8Z,10E,14Z)-OH(12S)/DiMe(9,5)); PC(20:4(5Z,8Z,10E,14Z)-OH(12S)/P-16:0); PC(20:4(5Z,8Z,10E,14Z)-OH(12S)/P-18:0); PC(20:4(5Z,8Z,10E,14Z)-OH(12S)/P-18:1(11Z)); PC(20:4(5Z,8Z,10E,14Z)-OH(12S)/P-18:1(9Z)); PC(20:4(5Z,8Z,11Z,13E)+=O(15)/14:0); PC(20:4(5Z,8Z,11Z,13E)+=O(15)/14:1(9Z)); PC(20:4(5Z,8Z,11Z,13E)+=O(15)/15:0); PC(20:4(5Z,8Z,11Z,13E)+=O(15)/16:0); PC(20:4(5Z,8Z,11Z,13E)+=O(15)/16:1(9Z)); PC(20:4(5Z,8Z,11Z,13E)+=O(15)/17:0); PC(20:4(5Z,8Z,11Z,13E)+=O(15)/18:0); PC(20:4(5Z,8Z,11Z,13E)+=O(15)/18:1(11Z)); PC(20:4(5Z,8Z,11Z,13E)+=O(15)/18:1(9Z)); PC(20:4(5Z,8Z,11Z,13E)+=O(15)/18:2(9Z,12Z)); PC(20:4(5Z,8Z,11Z,13E)+=O(15)/18:3(6Z,9Z,12Z)); PC(20:4(5Z,8Z,11Z,13E)+=O(15)/18:3(9Z,12Z,15Z)); PC(20:4(5Z,8Z,11Z,13E)+=O(15)/18:4(6Z,9Z,12Z,15Z)); PC(20:4(5Z,8Z,11Z,13E)+=O(15)/20:0); PC(20:4(5Z,8Z,11Z,13E)+=O(15)/20:1(11Z)); PC(20:4(5Z,8Z,11Z,13E)+=O(15)/20:2(11Z,14Z)); PC(20:4(5Z,8Z,11Z,13E)+=O(15)/20:3(5Z,8Z,11Z)); PC(20:4(5Z,8Z,11Z,13E)+=O(15)/20:3(8Z,11Z,14Z)); PC(20:4(5Z,8Z,11Z,13E)+=O(15)/20:4(5Z,8Z,11Z,14Z)); PC(20:4(5Z,8Z,11Z,13E)+=O(15)/20:4(8Z,11Z,14Z,17Z)); PC(20:4(5Z,8Z,11Z,13E)+=O(15)/20:5(5Z,8Z,11Z,14Z,17Z)); PC(20:4(5Z,8Z,11Z,13E)+=O(15)/22:0); PC(20:4(5Z,8Z,11Z,13E)+=O(15)/22:1(13Z)); PC(20:4(5Z,8Z,11Z,13E)+=O(15)/22:2(13Z,16Z)); PC(20:4(5Z,8Z,11Z,13E)+=O(15)/22:4(7Z,10Z,13Z,16Z)); PC(20:4(5Z,8Z,11Z,13E)+=O(15)/22:5(4Z,7Z,10Z,13Z,16Z)); PC(20:4(5Z,8Z,11Z,13E)+=O(15)/22:5(7Z,10Z,13Z,16Z,19Z)); PC(20:4(5Z,8Z,11Z,13E)+=O(15)/22:6(4Z,7Z,10Z,13Z,16Z,19Z)); PC(20:4(5Z,8Z,11Z,13E)+=O(15)/24:0); PC(20:4(5Z,8Z,11Z,13E)+=O(15)/24:1(15Z)); PC(20:4(5Z,8Z,11Z,13E)+=O(15)/2:0); PC(20:4(5Z,8Z,11Z,13E)+=O(15)/DiMe(11,3)); PC(20:4(5Z,8Z,11Z,13E)+=O(15)/DiMe(11,5)); PC(20:4(5Z,8Z,11Z,13E)+=O(15)/DiMe(13,5)); PC(20:4(5Z,8Z,11Z,13E)+=O(15)/DiMe(9,3)); PC(20:4(5Z,8Z,11Z,13E)+=O(15)/DiMe(9,5)); PC(20:4(5Z,8Z,11Z,13E)+=O(15)/P-16:0); PC(20:4(5Z,8Z,11Z,13E)+=O(15)/P-18:0); PC(20:4(5Z,8Z,11Z,13E)+=O(15)/P-18:1(11Z)); PC(20:4(5Z,8Z,11Z,13E)+=O(15)/P-18:1(9Z)); PC(20:4(5Z,8Z,11Z,13E)-OH(15S)/14:0); PC(20:4(5Z,8Z,11Z,13E)-OH(15S)/14:1(9Z)); PC(20:4(5Z,8Z,11Z,13E)-OH(15S)/15:0); PC(20:4(5Z,8Z,11Z,13E)-OH(15S)/16:0); PC(20:4(5Z,8Z,11Z,13E)-OH(15S)/16:1(9Z)); PC(20:4(5Z,8Z,11Z,13E)-OH(15S)/17:0); PC(20:4(5Z,8Z,11Z,13E)-OH(15S)/18:0); PC(20:4(5Z,8Z,11Z,13E)-OH(15S)/18:1(11Z)); PC(20:4(5Z,8Z,11Z,13E)-OH(15S)/18:1(9Z)); PC(20:4(5Z,8Z,11Z,13E)-OH(15S)/18:2(9Z,12Z)); PC(20:4(5Z,8Z,11Z,13E)-OH(15S)/18:3(6Z,9Z,12Z)); PC(20:4(5Z,8Z,11Z,13E)-OH(15S)/18:3(9Z,12Z,15Z)); PC(20:4(5Z,8Z,11Z,13E)-OH(15S)/18:4(6Z,9Z,12Z,15Z)); PC(20:4(5Z,8Z,11Z,13E)-OH(15S)/20:0); PC(20:4(5Z,8Z,11Z,13E)-OH(15S)/20:1(11Z)); PC(20:4(5Z,8Z,11Z,13E)-OH(15S)/20:2(11Z,14Z)); PC(20:4(5Z,8Z,11Z,13E)-OH(15S)/20:3(5Z,8Z,11Z)); PC(20:4(5Z,8Z,11Z,13E)-OH(15S)/20:3(8Z,11Z,14Z)); PC(20:4(5Z,8Z,11Z,13E)-OH(15S)/20:4(5Z,8Z,11Z,14Z)); PC(20:4(5Z,8Z,11Z,13E)-OH(15S)/20:4(8Z,11Z,14Z,17Z)); PC(20:4(5Z,8Z,11Z,13E)-OH(15S)/20:5(5Z,8Z,11Z,14Z,17Z)); PC(20:4(5Z,8Z,11Z,13E)-OH(15S)/22:0); PC(20:4(5Z,8Z,11Z,13E)-OH(15S)/22:1(13Z)); PC(20:4(5Z,8Z,11Z,13E)-OH(15S)/22:2(13Z,16Z)); PC(20:4(5Z,8Z,11Z,13E)-OH(15S)/22:3(10Z,13Z,16Z)); PC(20:4(5Z,8Z,11Z,13E)-OH(15S)/22:4(7Z,10Z,13Z,16Z)); PC(20:4(5Z,8Z,11Z,13E)-OH(15S)/22:5(4Z,7Z,10Z,13Z,16Z)); PC(20:4(5Z,8Z,11Z,13E)-OH(15S)/22:5(7Z,10Z,13Z,16Z,19Z)); PC(20:4(5Z,8Z,11Z,13E)-OH(15S)/22:6(4Z,7Z,10Z,13Z,16Z,19Z)); PC(20:4(5Z,8Z,11Z,13E)-OH(15S)/24:0); PC(20:4(5Z,8Z,11Z,13E)-OH(15S)/24:1(15Z)); PC(20:4(5Z,8Z,11Z,13E)-OH(15S)/2:0); PC(20:4(5Z,8Z,11Z,13E)-OH(15S)/DiMe(11,3)); PC(20:4(5Z,8Z,11Z,13E)-OH(15S)/DiMe(11,5)); PC(20:4(5Z,8Z,11Z,13E)-OH(15S)/DiMe(13,5)); PC(20:4(5Z,8Z,11Z,13E)-OH(15S)/DiMe(9,3)); PC(20:4(5Z,8Z,11Z,13E)-OH(15S)/DiMe(9,5)); PC(20:4(5Z,8Z,11Z,13E)-OH(15S)/P-16:0); PC(20:4(5Z,8Z,11Z,13E)-OH(15S)/P-18:0); PC(20:4(5Z,8Z,11Z,13E)-OH(15S)/P-18:1(11Z)); PC(20:4(5Z,8Z,11Z,13E)-OH(15S)/P-18:1(9Z)); PC(20:4(5Z,8Z,11Z,14Z)-OH(16R)/14:0); PC(20:4(5Z,8Z,11Z,14Z)-OH(16R)/14:1(9Z)); PC(20:4(5Z,8Z,11Z,14Z)-OH(16R)/15:0); PC(20:4(5Z,8Z,11Z,14Z)-OH(16R)/16:0); PC(20:4(5Z,8Z,11Z,14Z)-OH(16R)/16:1(9Z)); PC(20:4(5Z,8Z,11Z,14Z)-OH(16R)/17:0); PC(20:4(5Z,8Z,11Z,14Z)-OH(16R)/18:0); PC(20:4(5Z,8Z,11Z,14Z)-OH(16R)/18:1(11Z)); PC(20:4(5Z,8Z,11Z,14Z)-OH(16R)/18:1(9Z)); PC(20:4(5Z,8Z,11Z,14Z)-OH(16R)/18:2(9Z,12Z)); PC(20:4(5Z,8Z,11Z,14Z)-OH(16R)/18:3(6Z,9Z,12Z)); PC(20:4(5Z,8Z,11Z,14Z)-OH(16R)/18:3(9Z,12Z,15Z)); PC(20:4(5Z,8Z,11Z,14Z)-OH(16R)/18:4(6Z,9Z,12Z,15Z)); PC(20:4(5Z,8Z,11Z,14Z)-OH(16R)/20:0); PC(20:4(5Z,8Z,11Z,14Z)-OH(16R)/20:1(11Z)); PC(20:4(5Z,8Z,11Z,14Z)-OH(16R)/20:2(11Z,14Z)); PC(20:4(5Z,8Z,11Z,14Z)-OH(16R)/20:3(5Z,8Z,11Z)); PC(20:4(5Z,8Z,11Z,14Z)-OH(16R)/20:3(8Z,11Z,14Z)); PC(20:4(5Z,8Z,11Z,14Z)-OH(16R)/20:4(5Z,8Z,11Z,14Z)); PC(20:4(5Z,8Z,11Z,14Z)-OH(16R)/20:4(8Z,11Z,14Z,17Z)); PC(20:4(5Z,8Z,11Z,14Z)-OH(16R)/20:5(5Z,8Z,11Z,14Z,17Z)); PC(20:4(5Z,8Z,11Z,14Z)-OH(16R)/22:0); PC(20:4(5Z,8Z,11Z,14Z)-OH(16R)/22:1(13Z)); PC(20:4(5Z,8Z,11Z,14Z)-OH(16R)/22:2(13Z,16Z)); PC(20:4(5Z,8Z,11Z,14Z)-OH(16R)/22:3(10Z,13Z,16Z)); PC(20:4(5Z,8Z,11Z,14Z)-OH(16R)/22:4(7Z,10Z,13Z,16Z)); PC(20:4(5Z,8Z,11Z,14Z)-OH(16R)/22:5(4Z,7Z,10Z,13Z,16Z)); PC(20:4(5Z,8Z,11Z,14Z)-OH(16R)/22:5(7Z,10Z,13Z,16Z,19Z)); PC(20:4(5Z,8Z,11Z,14Z)-OH(16R)/22:6(4Z,7Z,10Z,13Z,16Z,19Z)); PC(20:4(5Z,8Z,11Z,14Z)-OH(16R)/24:0); PC(20:4(5Z,8Z,11Z,14Z)-OH(16R)/24:1(15Z)); PC(20:4(5Z,8Z,11Z,14Z)-OH(16R)/2:0); PC(20:4(5Z,8Z,11Z,14Z)-OH(16R)/DiMe(11,3)); PC(20:4(5Z,8Z,11Z,14Z)-OH(16R)/DiMe(11,5)); PC(20:4(5Z,8Z,11Z,14Z)-OH(16R)/DiMe(13,5)); PC(20:4(5Z,8Z,11Z,14Z)-OH(16R)/DiMe(9,3)); PC(20:4(5Z,8Z,11Z,14Z)-OH(16R)/DiMe(9,5)); PC(20:4(5Z,8Z,11Z,14Z)-OH(16R)/P-16:0); PC(20:4(5Z,8Z,11Z,14Z)-OH(16R)/P-18:0); PC(20:4(5Z,8Z,11Z,14Z)-OH(16R)/P-18:1(11Z)); PC(20:4(5Z,8Z,11Z,14Z)-OH(16R)/P-18:1(9Z)); PC(20:4(5Z,8Z,11Z,14Z)-OH(17)/14:0); PC(20:4(5Z,8Z,11Z,14Z)-OH(17)/14:1(9Z)); PC(20:4(5Z,8Z,11Z,14Z)-OH(17)/15:0); PC(20:4(5Z,8Z,11Z,14Z)-OH(17)/16:0); PC(20:4(5Z,8Z,11Z,14Z)-OH(17)/16:1(9Z)); PC(20:4(5Z,8Z,11Z,14Z)-OH(17)/17:0); PC(20:4(5Z,8Z,11Z,14Z)-OH(17)/18:0); PC(20:4(5Z,8Z,11Z,14Z)-OH(17)/18:1(11Z)); PC(20:4(5Z,8Z,11Z,14Z)-OH(17)/18:1(9Z)); PC(20:4(5Z,8Z,11Z,14Z)-OH(17)/18:2(9Z,12Z)); PC(20:4(5Z,8Z,11Z,14Z)-OH(17)/18:3(6Z,9Z,12Z)); PC(20:4(5Z,8Z,11Z,14Z)-OH(17)/18:3(9Z,12Z,15Z)); PC(20:4(5Z,8Z,11Z,14Z)-OH(17)/18:4(6Z,9Z,12Z,15Z)); PC(20:4(5Z,8Z,11Z,14Z)-OH(17)/20:0); PC(20:4(5Z,8Z,11Z,14Z)-OH(17)/20:1(11Z)); PC(20:4(5Z,8Z,11Z,14Z)-OH(17)/20:2(11Z,14Z)); PC(20:4(5Z,8Z,11Z,14Z)-OH(17)/20:3(5Z,8Z,11Z)); PC(20:4(5Z,8Z,11Z,14Z)-OH(17)/20:3(8Z,11Z,14Z)); PC(20:4(5Z,8Z,11Z,14Z)-OH(17)/20:4(5Z,8Z,11Z,14Z)); PC(20:4(5Z,8Z,11Z,14Z)-OH(17)/20:4(8Z,11Z,14Z,17Z)); PC(20:4(5Z,8Z,11Z,14Z)-OH(17)/20:5(5Z,8Z,11Z,14Z,17Z)); PC(20:4(5Z,8Z,11Z,14Z)-OH(17)/22:0); PC(20:4(5Z,8Z,11Z,14Z)-OH(17)/22:1(13Z)); PC(20:4(5Z,8Z,11Z,14Z)-OH(17)/22:2(13Z,16Z)); PC(20:4(5Z,8Z,11Z,14Z)-OH(17)/22:3(10Z,13Z,16Z)); PC(20:4(5Z,8Z,11Z,14Z)-OH(17)/22:4(7Z,10Z,13Z,16Z)); PC(20:4(5Z,8Z,11Z,14Z)-OH(17)/22:5(4Z,7Z,10Z,13Z,16Z)); PC(20:4(5Z,8Z,11Z,14Z)-OH(17)/22:5(7Z,10Z,13Z,16Z,19Z)); PC(20:4(5Z,8Z,11Z,14Z)-OH(17)/22:6(4Z,7Z,10Z,13Z,16Z,19Z)); PC(20:4(5Z,8Z,11Z,14Z)-OH(17)/24:0); PC(20:4(5Z,8Z,11Z,14Z)-OH(17)/24:1(15Z)); PC(20:4(5Z,8Z,11Z,14Z)-OH(17)/2:0); PC(20:4(5Z,8Z,11Z,14Z)-OH(17)/DiMe(11,3)); PC(20:4(5Z,8Z,11Z,14Z)-OH(17)/DiMe(11,5)); PC(20:4(5Z,8Z,11Z,14Z)-OH(17)/DiMe(13,5)); PC(20:4(5Z,8Z,11Z,14Z)-OH(17)/DiMe(9,3)); PC(20:4(5Z,8Z,11Z,14Z)-OH(17)/DiMe(9,5)); PC(20:4(5Z,8Z,11Z,14Z)-OH(17)/P-16:0); PC(20:4(5Z,8Z,11Z,14Z)-OH(17)/P-18:0); PC(20:4(5Z,8Z,11Z,14Z)-OH(17)/P-18:1(11Z)); PC(20:4(5Z,8Z,11Z,14Z)-OH(17)/P-18:1(9Z)); PC(20:4(5Z,8Z,11Z,14Z)-OH(18R)/14:0); PC(20:4(5Z,8Z,11Z,14Z)-OH(18R)/14:1(9Z)); PC(20:4(5Z,8Z,11Z,14Z)-OH(18R)/15:0); PC(20:4(5Z,8Z,11Z,14Z)-OH(18R)/16:0); PC(20:4(5Z,8Z,11Z,14Z)-OH(18R)/16:1(9Z)); PC(20:4(5Z,8Z,11Z,14Z)-OH(18R)/17:0); PC(20:4(5Z,8Z,11Z,14Z)-OH(18R)/18:0); PC(20:4(5Z,8Z,11Z,14Z)-OH(18R)/18:1(11Z)); PC(20:4(5Z,8Z,11Z,14Z)-OH(18R)/18:1(9Z)); PC(20:4(5Z,8Z,11Z,14Z)-OH(18R)/18:2(9Z,12Z)); PC(20:4(5Z,8Z,11Z,14Z)-OH(18R)/18:3(6Z,9Z,12Z)); PC(20:4(5Z,8Z,11Z,14Z)-OH(18R)/18:3(9Z,12Z,15Z)); PC(20:4(5Z,8Z,11Z,14Z)-OH(18R)/18:4(6Z,9Z,12Z,15Z)); PC(20:4(5Z,8Z,11Z,14Z)-OH(18R)/20:0); PC(20:4(5Z,8Z,11Z,14Z)-OH(18R)/20:1(11Z)); PC(20:4(5Z,8Z,11Z,14Z)-OH(18R)/20:2(11Z,14Z)); PC(20:4(5Z,8Z,11Z,14Z)-OH(18R)/20:3(5Z,8Z,11Z)); PC(20:4(5Z,8Z,11Z,14Z)-OH(18R)/20:3(8Z,11Z,14Z)); PC(20:4(5Z,8Z,11Z,14Z)-OH(18R)/20:4(5Z,8Z,11Z,14Z)); PC(20:4(5Z,8Z,11Z,14Z)-OH(18R)/20:4(8Z,11Z,14Z,17Z)); PC(20:4(5Z,8Z,11Z,14Z)-OH(18R)/20:5(5Z,8Z,11Z,14Z,17Z)); PC(20:4(5Z,8Z,11Z,14Z)-OH(18R)/22:0); PC(20:4(5Z,8Z,11Z,14Z)-OH(18R)/22:1(13Z)); PC(20:4(5Z,8Z,11Z,14Z)-OH(18R)/22:2(13Z,16Z)); PC(20:4(5Z,8Z,11Z,14Z)-OH(18R)/22:3(10Z,13Z,16Z)); PC(20:4(5Z,8Z,11Z,14Z)-OH(18R)/22:4(7Z,10Z,13Z,16Z)); PC(20:4(5Z,8Z,11Z,14Z)-OH(18R)/22:5(4Z,7Z,10Z,13Z,16Z)); PC(20:4(5Z,8Z,11Z,14Z)-OH(18R)/22:5(7Z,10Z,13Z,16Z,19Z)); PC(20:4(5Z,8Z,11Z,14Z)-OH(18R)/22:6(4Z,7Z,10Z,13Z,16Z,19Z)); PC(20:4(5Z,8Z,11Z,14Z)-OH(18R)/24:0); PC(20:4(5Z,8Z,11Z,14Z)-OH(18R)/24:1(15Z)); PC(20:4(5Z,8Z,11Z,14Z)-OH(18R)/2:0); PC(20:4(5Z,8Z,11Z,14Z)-OH(18R)/DiMe(11,3)); PC(20:4(5Z,8Z,11Z,14Z)-OH(18R)/DiMe(11,5)); PC(20:4(5Z,8Z,11Z,14Z)-OH(18R)/DiMe(13,5)); PC(20:4(5Z,8Z,11Z,14Z)-OH(18R)/DiMe(9,3)); PC(20:4(5Z,8Z,11Z,14Z)-OH(18R)/DiMe(9,5)); PC(20:4(5Z,8Z,11Z,14Z)-OH(18R)/P-16:0); PC(20:4(5Z,8Z,11Z,14Z)-OH(18R)/P-18:0); PC(20:4(5Z,8Z,11Z,14Z)-OH(18R)/P-18:1(11Z)); PC(20:4(5Z,8Z,11Z,14Z)-OH(18R)/P-18:1(9Z)); PC(20:4(5Z,8Z,11Z,14Z)-OH(19S)/14:0); PC(20:4(5Z,8Z,11Z,14Z)-OH(19S)/14:1(9Z)); PC(20:4(5Z,8Z,11Z,14Z)-OH(19S)/15:0); PC(20:4(5Z,8Z,11Z,14Z)-OH(19S)/16:0); PC(20:4(5Z,8Z,11Z,14Z)-OH(19S)/16:1(9Z)); PC(20:4(5Z,8Z,11Z,14Z)-OH(19S)/17:0); PC(20:4(5Z,8Z,11Z,14Z)-OH(19S)/18:0); PC(20:4(5Z,8Z,11Z,14Z)-OH(19S)/18:1(11Z)); PC(20:4(5Z,8Z,11Z,14Z)-OH(19S)/18:1(9Z)); PC(20:4(5Z,8Z,11Z,14Z)-OH(19S)/18:2(9Z,12Z)); PC(20:4(5Z,8Z,11Z,14Z)-OH(19S)/18:3(6Z,9Z,12Z)); PC(20:4(5Z,8Z,11Z,14Z)-OH(19S)/18:3(9Z,12Z,15Z)); PC(20:4(5Z,8Z,11Z,14Z)-OH(19S)/18:4(6Z,9Z,12Z,15Z)); PC(20:4(5Z,8Z,11Z,14Z)-OH(19S)/20:0); PC(20:4(5Z,8Z,11Z,14Z)-OH(19S)/20:1(11Z)); PC(20:4(5Z,8Z,11Z,14Z)-OH(19S)/20:2(11Z,14Z)); PC(20:4(5Z,8Z,11Z,14Z)-OH(19S)/20:3(5Z,8Z,11Z)); PC(20:4(5Z,8Z,11Z,14Z)-OH(19S)/20:3(8Z,11Z,14Z)); PC(20:4(5Z,8Z,11Z,14Z)-OH(19S)/20:4(5Z,8Z,11Z,14Z)); PC(20:4(5Z,8Z,11Z,14Z)-OH(19S)/20:4(8Z,11Z,14Z,17Z)); PC(20:4(5Z,8Z,11Z,14Z)-OH(19S)/20:5(5Z,8Z,11Z,14Z,17Z)); PC(20:4(5Z,8Z,11Z,14Z)-OH(19S)/22:0); PC(20:4(5Z,8Z,11Z,14Z)-OH(19S)/22:1(13Z)); PC(20:4(5Z,8Z,11Z,14Z)-OH(19S)/22:2(13Z,16Z)); PC(20:4(5Z,8Z,11Z,14Z)-OH(19S)/22:3(10Z,13Z,16Z)); PC(20:4(5Z,8Z,11Z,14Z)-OH(19S)/22:4(7Z,10Z,13Z,16Z)); PC(20:4(5Z,8Z,11Z,14Z)-OH(19S)/22:5(4Z,7Z,10Z,13Z,16Z)); PC(20:4(5Z,8Z,11Z,14Z)-OH(19S)/22:5(7Z,10Z,13Z,16Z,19Z)); PC(20:4(5Z,8Z,11Z,14Z)-OH(19S)/22:6(4Z,7Z,10Z,13Z,16Z,19Z)); PC(20:4(5Z,8Z,11Z,14Z)-OH(19S)/24:0); PC(20:4(5Z,8Z,11Z,14Z)-OH(19S)/24:1(15Z)); PC(20:4(5Z,8Z,11Z,14Z)-OH(19S)/2:0); PC(20:4(5Z,8Z,11Z,14Z)-OH(19S)/DiMe(11,3)); PC(20:4(5Z,8Z,11Z,14Z)-OH(19S)/DiMe(11,5)); PC(20:4(5Z,8Z,11Z,14Z)-OH(19S)/DiMe(13,5)); PC(20:4(5Z,8Z,11Z,14Z)-OH(19S)/DiMe(9,3)); PC(20:4(5Z,8Z,11Z,14Z)-OH(19S)/DiMe(9,5)); PC(20:4(5Z,8Z,11Z,14Z)-OH(19S)/P-16:0); PC(20:4(5Z,8Z,11Z,14Z)-OH(19S)/P-18:0); PC(20:4(5Z,8Z,11Z,14Z)-OH(19S)/P-18:1(11Z)); PC(20:4(5Z,8Z,11Z,14Z)-OH(19S)/P-18:1(9Z)); PC(20:4(5Z,8Z,11Z,14Z)-OH(20)/14:0); PC(20:4(5Z,8Z,11Z,14Z)-OH(20)/14:1(9Z)); PC(20:4(5Z,8Z,11Z,14Z)-OH(20)/15:0); PC(20:4(5Z,8Z,11Z,14Z)-OH(20)/16:0); PC(20:4(5Z,8Z,11Z,14Z)-OH(20)/16:1(9Z)); PC(20:4(5Z,8Z,11Z,14Z)-OH(20)/17:0); PC(20:4(5Z,8Z,11Z,14Z)-OH(20)/18:0); PC(20:4(5Z,8Z,11Z,14Z)-OH(20)/18:1(11Z)); PC(20:4(5Z,8Z,11Z,14Z)-OH(20)/18:1(9Z)); PC(20:4(5Z,8Z,11Z,14Z)-OH(20)/18:2(9Z,12Z)); PC(20:4(5Z,8Z,11Z,14Z)-OH(20)/18:3(6Z,9Z,12Z)); PC(20:4(5Z,8Z,11Z,14Z)-OH(20)/18:3(9Z,12Z,15Z)); PC(20:4(5Z,8Z,11Z,14Z)-OH(20)/18:4(6Z,9Z,12Z,15Z)); PC(20:4(5Z,8Z,11Z,14Z)-OH(20)/20:0); PC(20:4(5Z,8Z,11Z,14Z)-OH(20)/20:1(11Z)); PC(20:4(5Z,8Z,11Z,14Z)-OH(20)/20:2(11Z,14Z)); PC(20:4(5Z,8Z,11Z,14Z)-OH(20)/20:3(5Z,8Z,11Z)); PC(20:4(5Z,8Z,11Z,14Z)-OH(20)/20:3(8Z,11Z,14Z)); PC(20:4(5Z,8Z,11Z,14Z)-OH(20)/20:4(5Z,8Z,11Z,14Z)); PC(20:4(5Z,8Z,11Z,14Z)-OH(20)/20:4(8Z,11Z,14Z,17Z)); PC(20:4(5Z,8Z,11Z,14Z)-OH(20)/20:5(5Z,8Z,11Z,14Z,17Z)); PC(20:4(5Z,8Z,11Z,14Z)-OH(20)/22:0); PC(20:4(5Z,8Z,11Z,14Z)-OH(20)/22:1(13Z)); PC(20:4(5Z,8Z,11Z,14Z)-OH(20)/22:2(13Z,16Z)); PC(20:4(5Z,8Z,11Z,14Z)-OH(20)/22:3(10Z,13Z,16Z)); PC(20:4(5Z,8Z,11Z,14Z)-OH(20)/22:4(7Z,10Z,13Z,16Z)); PC(20:4(5Z,8Z,11Z,14Z)-OH(20)/22:5(4Z,7Z,10Z,13Z,16Z)); PC(20:4(5Z,8Z,11Z,14Z)-OH(20)/22:5(7Z,10Z,13Z,16Z,19Z)); PC(20:4(5Z,8Z,11Z,14Z)-OH(20)/22:6(4Z,7Z,10Z,13Z,16Z,19Z)); PC(20:4(5Z,8Z,11Z,14Z)-OH(20)/24:0); PC(20:4(5Z,8Z,11Z,14Z)-OH(20)/24:1(15Z)); PC(20:4(5Z,8Z,11Z,14Z)-OH(20)/2:0); PC(20:4(5Z,8Z,11Z,14Z)-OH(20)/DiMe(11,3)); PC(20:4(5Z,8Z,11Z,14Z)-OH(20)/DiMe(11,5)); PC(20:4(5Z,8Z,11Z,14Z)-OH(20)/DiMe(13,5)); PC(20:4(5Z,8Z,11Z,14Z)-OH(20)/DiMe(9,3)); PC(20:4(5Z,8Z,11Z,14Z)-OH(20)/DiMe(9,5)); PC(20:4(5Z,8Z,11Z,14Z)-OH(20)/P-16:0); PC(20:4(5Z,8Z,11Z,14Z)-OH(20)/P-18:0); PC(20:4(5Z,8Z,11Z,14Z)-OH(20)/P-18:1(11Z)); PC(20:4(5Z,8Z,11Z,14Z)-OH(20)/P-18:1(9Z)); PC(20:4(5Z,8Z,11Z,14Z)/18:1(12Z)-2OH(9,10)); PC(20:4(5Z,8Z,11Z,14Z)/18:1(12Z)-O(9S,10R)); PC(20:4(5Z,8Z,11Z,14Z)/18:1(9Z)-O(12,13)); PC(20:4(5Z,8Z,11Z,14Z)/18:2(10E,12Z)+=O(9)); PC(20:4(5Z,8Z,11Z,14Z)/18:2(9Z,11E)+=O(13)); PC(20:4(5Z,8Z,11Z,14Z)/18:3(10,12,15)-OH(9)); PC(20:4(5Z,8Z,11Z,14Z)/18:3(9,11,15)-OH(13)); PC(20:4(5Z,8Z,11Z,14Z)/20:3(5Z,11Z,14Z)-O(8,9)); PC(20:4(5Z,8Z,11Z,14Z)/20:3(5Z,8Z,11Z)-O(14R,15S)); PC(20:4(5Z,8Z,11Z,14Z)/20:3(5Z,8Z,14Z)-O(11S,12R)); PC(20:4(5Z,8Z,11Z,14Z)/20:3(6,8,11)-OH(5)); PC(20:4(5Z,8Z,11Z,14Z)/20:3(8Z,11Z,14Z)-2OH(5,6)); PC(20:4(5Z,8Z,11Z,14Z)/20:3(8Z,11Z,14Z)-O(5,6)); PC(20:4(5Z,8Z,11Z,14Z)/20:4(5E,8Z,12Z,14Z)-OH(11R)); PC(20:4(5Z,8Z,11Z,14Z)/20:4(5Z,7E,11Z,14Z)-OH(9)); PC(20:4(5Z,8Z,11Z,14Z)/20:4(5Z,8Z,10E,14Z)-OH(12S)); PC(20:4(5Z,8Z,11Z,14Z)/20:4(5Z,8Z,11Z,13E)+=O(15)); PC(20:4(5Z,8Z,11Z,14Z)/20:4(5Z,8Z,11Z,13E)-OH(15S)); PC(20:4(5Z,8Z,11Z,14Z)/20:4(5Z,8Z,11Z,14Z)-OH(16R)); PC(20:4(5Z,8Z,11Z,14Z)/20:4(5Z,8Z,11Z,14Z)-OH(17)); PC(20:4(5Z,8Z,11Z,14Z)/20:4(5Z,8Z,11Z,14Z)-OH(18R)); PC(20:4(5Z,8Z,11Z,14Z)/20:4(5Z,8Z,11Z,14Z)-OH(19S)); PC(20:4(5Z,8Z,11Z,14Z)/20:4(5Z,8Z,11Z,14Z)-OH(20)); PC(20:4(5Z,8Z,11Z,14Z)/20:4(6E,8Z,11Z,13E)-2OH(5S,15S)); PC(20:4(5Z,8Z,11Z,14Z)/20:4(6E,8Z,11Z,14Z)+=O(5)); PC(20:4(5Z,8Z,11Z,14Z)/20:4(6E,8Z,11Z,14Z)-OH(5S)); PC(20:4(5Z,8Z,11Z,14Z)/20:4(6Z,8E,10E,14Z)-2OH(5S,12R)); PC(20:4(5Z,8Z,11Z,14Z)/20:4(7E,9E,11Z,13E)-3OH(5S,6R,15S)); PC(20:4(5Z,8Z,11Z,14Z)/20:4(8Z,11Z,14Z,17Z)-2OH(5S,6R)); PC(20:4(5Z,8Z,11Z,14Z)/20:5(5Z,8Z,10E,14Z,17Z)-OH(12)); PC(20:4(5Z,8Z,11Z,14Z)/20:5(5Z,8Z,11Z,14Z,16E)-OH(18)); PC(20:4(5Z,8Z,11Z,14Z)/20:5(5Z,8Z,11Z,14Z,16E)-OH(18R)); PC(20:4(5Z,8Z,11Z,14Z)/20:5(6E,8Z,11Z,14Z,17Z)-OH(5)); PC(20:4(5Z,8Z,11Z,14Z)/20:5(7Z,9Z,11E,13E,17Z)-3OH(5,6,15)); PC(20:4(5Z,8Z,11Z,14Z)/22:5(4Z,7Z,10Z,13Z,19Z)-O(16,17)); PC(20:4(5Z,8Z,11Z,14Z)/22:6(4Z,7Z,10Z,12E,16Z,19Z)-OH(14)); PC(20:4(5Z,8Z,11Z,14Z)/22:6(4Z,7Z,10Z,13E,15E,19Z)-OH(17)); PC(20:4(5Z,8Z,11Z,14Z)/22:6(4Z,7Z,11E,13Z,15E,19Z)-2OH(10S,17)); PC(20:4(5Z,8Z,11Z,14Z)/22:6(4Z,8Z,10Z,13Z,16Z,19Z)-OH(7)); PC(20:4(5Z,8Z,11Z,14Z)/22:6(5Z,7Z,10Z,13Z,16Z,19Z)-OH(4)); PC(20:4(5Z,8Z,11Z,14Z)/22:6(5Z,8E,10Z,13Z,15E,19Z)-2OH(7S, 17S)); PC(20:4(5Z,8Z,11Z,14Z)/5-iso PGF2VI); PC(20:4(5Z,8Z,11Z,14Z)/6 keto-PGF1alpha); PC(20:4(5Z,8Z,11Z,14Z)/LTE4); PC(20:4(5Z,8Z,11Z,14Z)/PGD1); PC(20:4(5Z,8Z,11Z,14Z)/PGD2); PC(20:4(5Z,8Z,11Z,14Z)/PGE1); PC(20:4(5Z,8Z,11Z,14Z)/PGE2); PC(20:4(5Z,8Z,11Z,14Z)/PGF1alpha); PC(20:4(5Z,8Z,11Z,14Z)/PGF2alpha); PC(20:4(5Z,8Z,11Z,14Z)/PGJ2); PC(20:4(5Z,8Z,11Z,14Z)/TXB2); PC(20:4(6E,8Z,11Z,13E)-2OH(5S,15S)/14:0); PC(20:4(6E,8Z,11Z,13E)-2OH(5S,15S)/14:1(9Z)); PC(20:4(6E,8Z,11Z,13E)-2OH(5S,15S)/15:0); PC(20:4(6E,8Z,11Z,13E)-2OH(5S,15S)/16:0); PC(20:4(6E,8Z,11Z,13E)-2OH(5S,15S)/16:1(9Z)); PC(20:4(6E,8Z,11Z,13E)-2OH(5S,15S)/17:0); PC(20:4(6E,8Z,11Z,13E)-2OH(5S,15S)/18:0); PC(20:4(6E,8Z,11Z,13E)-2OH(5S,15S)/18:1(11Z)); PC(20:4(6E,8Z,11Z,13E)-2OH(5S,15S)/18:1(9Z)); PC(20:4(6E,8Z,11Z,13E)-2OH(5S,15S)/18:2(9Z,12Z)); PC(20:4(6E,8Z,11Z,13E)-2OH(5S,15S)/18:3(6Z,9Z,12Z)); PC(20:4(6E,8Z,11Z,13E)-2OH(5S,15S)/18:3(9Z,12Z,15Z)); PC(20:4(6E,8Z,11Z,13E)-2OH(5S,15S)/18:4(6Z,9Z,12Z,15Z)); PC(20:4(6E,8Z,11Z,13E)-2OH(5S,15S)/20:0); PC(20:4(6E,8Z,11Z,13E)-2OH(5S,15S)/20:1(11Z)); PC(20:4(6E,8Z,11Z,13E)-2OH(5S,15S)/20:2(11Z,14Z)); PC(20:4(6E,8Z,11Z,13E)-2OH(5S,15S)/20:3(5Z,8Z,11Z)); PC(20:4(6E,8Z,11Z,13E)-2OH(5S,15S)/20:3(8Z,11Z,14Z)); PC(20:4(6E,8Z,11Z,13E)-2OH(5S,15S)/20:4(5Z,8Z,11Z,14Z)); PC(20:4(6E,8Z,11Z,13E)-2OH(5S,15S)/20:4(8Z,11Z,14Z,17Z)); PC(20:4(6E,8Z,11Z,13E)-2OH(5S,15S)/20:5(5Z,8Z,11Z,14Z,17Z)); PC(20:4(6E,8Z,11Z,13E)-2OH(5S,15S)/22:0); PC(20:4(6E,8Z,11Z,13E)-2OH(5S,15S)/22:1(13Z)); PC(20:4(6E,8Z,11Z,13E)-2OH(5S,15S)/22:2(13Z,16Z)); PC(20:4(6E,8Z,11Z,13E)-2OH(5S,15S)/22:3(10Z,13Z,16Z)); PC(20:4(6E,8Z,11Z,13E)-2OH(5S,15S)/22:4(7Z,10Z,13Z,16Z)); PC(20:4(6E,8Z,11Z,13E)-2OH(5S,15S)/22:5(4Z,7Z,10Z,13Z,16Z)); PC(20:4(6E,8Z,11Z,13E)-2OH(5S,15S)/22:5(7Z,10Z,13Z,16Z,19Z)); PC(20:4(6E,8Z,11Z,13E)-2OH(5S,15S)/22:6(4Z,7Z,10Z,13Z,16Z,19Z)); PC(20:4(6E,8Z,11Z,13E)-2OH(5S,15S)/24:0); PC(20:4(6E,8Z,11Z,13E)-2OH(5S,15S)/24:1(15Z)); PC(20:4(6E,8Z,11Z,13E)-2OH(5S,15S)/2:0); PC(20:4(6E,8Z,11Z,13E)-2OH(5S,15S)/DiMe(11,3)); PC(20:4(6E,8Z,11Z,13E)-2OH(5S,15S)/DiMe(11,5)); PC(20:4(6E,8Z,11Z,13E)-2OH(5S,15S)/DiMe(13,5)); PC(20:4(6E,8Z,11Z,13E)-2OH(5S,15S)/DiMe(9,3)); PC(20:4(6E,8Z,11Z,13E)-2OH(5S,15S)/DiMe(9,5)); PC(20:4(6E,8Z,11Z,13E)-2OH(5S,15S)/P-16:0); PC(20:4(6E,8Z,11Z,13E)-2OH(5S,15S)/P-18:0)

Protein: Phospholipase D1 variant (UniProt Q59EA4, HMDBP09354) (part 6 of 21)